A KEGG organism pathway
Organism: Xanthomonas citri pv. citri UI7 (Prokaryotes > Bacteria > other Gammaproteobacteria > Xanthomonas) (part 4 of 8)
Projected from a reference pathway through KEGG orthologs, so not all of it need apply to this organism.

[Reaction sequence 48]
4) N-Acetylmuramic acid alpha-1-phosphate <=> UDP-N-acetylmuramate. N-Acetylmuramic acid alpha-1-phosphate + UTP <=> UDP-N-acetylmuramate + Diphosphate (R11025, EC 2.7.7.99). Catalysed by N-acetyl-alpha-D-muramate 1-phosphate uridylyltransferase: J159_03115.

[Reaction sequence 49]
1) Chorismate <=> Prephenate (R01715, EC 5.4.99.5). Catalysed by chorismate mutase: J159_03804; chorismate mutase / prephenate dehydratase: J159_01798.
2) Prephenate <=> Phenylpyruvate. Prephenate <=> Phenylpyruvate + H2O + CO2 (R01373, EC 4.2.1.51, 4.2.1.91). Catalysed by cyclohexadienyl dehydratase: J159_00716; chorismate mutase / prephenate dehydratase: J159_01798.
3) Phenylpyruvate <=> L-Phenylalanine. L-Phenylalanine + 2-Oxoglutarate <=> Phenylpyruvate + L-Glutamate (R00694, EC 2.6.1.57, 2.6.1.9). Catalysed by histidinol-phosphate aminotransferase: J159_01776, J159_01974, J159_03582; aromatic-amino-acid transaminase: J159_00237.

[Reaction sequence 50]
1) L-Glutamate <=> L-Glutamyl 5-phosphate. ATP + L-Glutamate <=> ADP + L-Glutamyl 5-phosphate (R00239, EC 2.7.2.11). Catalysed by glutamate 5-kinase: J159_02504.
2) L-Glutamyl 5-phosphate <=> L-Glutamate 5-semialdehyde. L-Glutamate 5-semialdehyde + Orthophosphate + NADP+ <=> L-Glutamyl 5-phosphate + NADPH + H+ (R03313, EC 1.2.1.41). Catalysed by glutamate-5-semialdehyde dehydrogenase: J159_02503.
3) L-Glutamate 5-semialdehyde <=> (S)-1-Pyrroline-5-carboxylate. L-Glutamate 5-semialdehyde <=> (S)-1-Pyrroline-5-carboxylate + H2O (R03314). Non-enzymatic.
4) (S)-1-Pyrroline-5-carboxylate <=> L-Proline. L-Proline + NADP+ <=> (S)-1-Pyrroline-5-carboxylate + NADPH + H+ (R01251, EC 1.5.1.2). Catalysed by pyrroline-5-carboxylate reductase: J159_03086.

[Reaction sequence 51]
1) alpha-D-Glucose <=> alpha-D-Glucose 6-phosphate. Reaction R01786 (J159_02217, J159_03231, J159_03277), as in step 1 of reaction sequence 9.
2) alpha-D-Glucose 6-phosphate <=> D-Glucose 1-phosphate. D-Glucose 1-phosphate <=> alpha-D-Glucose 6-phosphate (R00959, EC 5.4.2.2). Catalysed by phosphomannomutase / phosphoglucomutase: J159_03736, J159_04063.
3) D-Glucose 1-phosphate <=> UDP-glucose. UTP + D-Glucose 1-phosphate <=> Diphosphate + UDP-glucose (R00289, EC 2.7.7.9). Catalysed by UTP--glucose-1-phosphate uridylyltransferase: J159_02452.

[Reaction sequence 52]
1) Choline <=> Betaine aldehyde. Choline + Acceptor <=> Betaine aldehyde + Reduced acceptor (R01025, EC 1.1.99.1). Catalysed by choline dehydrogenase: J159_00837.
2) Betaine aldehyde <=> Betaine. Betaine aldehyde + NAD+ + H2O <=> Betaine + NADH + 2 H+ (R02565, EC 1.2.1.8). Catalysed by betaine-aldehyde dehydrogenase: J159_00838. Alternatively: Betaine aldehyde + NADP+ + H2O <=> Betaine + NADPH + 2 H+ (R02566, EC 1.2.1.8). Catalysed by betaine-aldehyde dehydrogenase: J159_00838.

[Reaction sequence 53]
1) Phosphatidate <=> CDP-diacylglycerol. CTP + Phosphatidate <=> Diphosphate + CDP-diacylglycerol (R01799, EC 2.7.7.41). Catalysed by phosphatidate cytidylyltransferase: J159_00639, J159_01558.
2) CDP-diacylglycerol <=> Phosphatidylserine. CDP-diacylglycerol + L-Serine <=> CMP + Phosphatidylserine (R01800, EC 2.7.8.8). Catalysed by CDP-diacylglycerol---serine O-phosphatidyltransferase: J159_02193, J159_03722.
3) Phosphatidylserine <=> Phosphatidylethanolamine. Phosphatidylserine <=> Phosphatidylethanolamine + CO2 (R02055, EC 4.1.1.65). Catalysed by phosphatidylserine decarboxylase: J159_02893.

[Reaction sequence 54]
1) D-Fructose 6-phosphate <=> D-Mannose 6-phosphate. D-Mannose 6-phosphate <=> D-Fructose 6-phosphate (R00772, EC 5.3.1.8). Catalysed by mannose-1-phosphate guanylyltransferase / mannose-6-phosphate isomerase: J159_03737.
2) D-Mannose 6-phosphate <=> D-Mannose 1-phosphate (R01818, EC 5.4.2.8). Catalysed by phosphomannomutase / phosphoglucomutase: J159_03736, J159_04063.
3) D-Mannose 1-phosphate <=> GDP-mannose. GTP + D-Mannose 1-phosphate <=> Diphosphate + GDP-mannose (R00885, EC 2.7.7.13). Catalysed by mannose-1-phosphate guanylyltransferase / mannose-6-phosphate isomerase: J159_03737.

[Reaction sequence 55]
1) L-Glutamate <=> gamma-L-Glutamyl-L-cysteine. ATP + L-Glutamate + L-Cysteine <=> ADP + Orthophosphate + gamma-L-Glutamyl-L-cysteine (R00894, EC 6.3.2.2). Catalysed by glutamate---cysteine ligase: J159_00848.
2) gamma-L-Glutamyl-L-cysteine <=> Glutathione. ATP + gamma-L-Glutamyl-L-cysteine + Glycine <=> ADP + Orthophosphate + Glutathione (R00497, EC 6.3.2.3). Catalysed by glutathione synthase: J159_03261.

[Reaction sequence 56]
1) L-Proline <=> (S)-1-Pyrroline-5-carboxylate. L-Proline + Quinone <=> (S)-1-Pyrroline-5-carboxylate + Hydroquinone (R01253, EC 1.5.5.2). Catalysed by RHH-type transcriptional regulator, proline utilization regulon repressor / proline dehydrogenase / delta 1-pyrroline-5-carboxylate dehydrogenase: J159_04040.
2) (S)-1-Pyrroline-5-carboxylate <=> L-Glutamate 5-semialdehyde. L-Glutamate 5-semialdehyde <=> (S)-1-Pyrroline-5-carboxylate + H2O (R03314). Non-enzymatic.
3) L-Glutamate 5-semialdehyde <=> L-Glutamate. L-Glutamate 5-semialdehyde + NADP+ + H2O <=> L-Glutamate + NADPH + H+ (R13148, EC 1.2.1.88). Catalysed by RHH-type transcriptional regulator, proline utilization regulon repressor / proline dehydrogenase / delta 1-pyrroline-5-carboxylate dehydrogenase: J159_04040.

[Reaction sequence 57]
1) UDP-glucose <=> UDP-glucuronate. UDP-glucose + H2O + 2 NAD+ <=> UDP-glucuronate + 2 NADH + 2 H+ (R00286, EC 1.1.1.22). Catalysed by UDPglucose 6-dehydrogenase: J159_01700, J159_03738.
2) UDP-glucuronate <=> UDP-D-galacturonate (R01385, EC 5.1.3.6). Catalysed by UDP-glucuronate 4-epimerase: J159_04059.

[Reaction sequence 58]
1) UDP-glucose <=> UDP-alpha-D-galactose (R00291, EC 5.1.3.2). Catalysed by UDP-glucose 4-epimerase: J159_03892.
2) UDP-alpha-D-galactose <=> UDP-alpha-D-galactofuranose (R00505, EC 5.4.99.9). Catalysed by UDP-galactopyranose mutase: J159_03894.

[Reaction sequence 59 (genes listed for only part of it)]
1) CO2 + D-Ribulose 1,5-bisphosphate <=> 3-Phospho-D-glycerate. Reaction R00024. No gene is listed for this step.
2) 3-Phospho-D-glycerate <=> 3-Phospho-D-glyceroyl phosphate. Reaction R01512 (J159_03506), as in step 7 of reaction sequence 9.
3) 3-Phospho-D-glyceroyl phosphate <=> D-Glyceraldehyde 3-phosphate. Reaction R01061 (J159_03511), as in step 6 of reaction sequence 9.
4) D-Glyceraldehyde 3-phosphate <=> Glycerone phosphate. Reaction R01015 (J159_02870), as in step 5 of reaction sequence 9.
5) D-Glyceraldehyde 3-phosphate + Glycerone phosphate <=> D-Fructose 1,6-bisphosphate. Reaction R01068 (J159_03503), as in step 4 of reaction sequence 9.
6) D-Fructose 1,6-bisphosphate <=> D-Fructose 6-phosphate. D-Fructose 1,6-bisphosphate + H2O <=> D-Fructose 6-phosphate + Orthophosphate (R00762, EC 3.1.3.11). Catalysed by fructose-1,6-bisphosphatase I: J159_00236.
7) D-Fructose 6-phosphate + D-Glyceraldehyde 3-phosphate <=> D-Erythrose 4-phosphate + D-Xylulose 5-phosphate. Reaction R01067 (J159_03531), as in step 8 of reaction sequence 6.
8) D-Erythrose 4-phosphate + Glycerone phosphate <=> Sedoheptulose 1,7-bisphosphate. Sedoheptulose 1,7-bisphosphate <=> Glycerone phosphate + D-Erythrose 4-phosphate (R01829, EC 4.1.2.13). Catalysed by fructose-bisphosphate aldolase, class I: J159_03503.
9) From the product of step 7: D-Erythrose 4-phosphate + D-Fructose 6-phosphate <=> Sedoheptulose 7-phosphate + D-Glyceraldehyde 3-phosphate. Reaction R08575 (J159_01026), as in step 7 of reaction sequence 6.
10) From the product of step 8: Sedoheptulose 1,7-bisphosphate <=> Sedoheptulose 7-phosphate. Reaction R01845. No gene is listed for this step.
11) Sedoheptulose 7-phosphate + D-Glyceraldehyde 3-phosphate <=> D-Ribose 5-phosphate + D-Xylulose 5-phosphate. Reaction R01641 (J159_03531), as in step 6 of reaction sequence 6.
12) D-Ribose 5-phosphate <=> D-Ribulose 5-phosphate. Reaction R01056 (J159_03572, J159_00284), as in step 5 of reaction sequence 6.
13) From the product of step 11: D-Xylulose 5-phosphate <=> D-Ribulose 5-phosphate. Reaction R01529 (J159_00593), as in step 4 of reaction sequence 6.
14) D-Ribulose 5-phosphate <=> D-Ribulose 1,5-bisphosphate. Reaction R01523. No gene is listed for this step.

[Reaction sequence 60 (genes listed for only part of it)]
1) UDP-N-acetyl-alpha-D-glucosamine <=> UDP-3-O-(3-hydroxytetradecanoyl)-N-acetylglucosamine. (3R)-3-Hydroxytetradecanoyl-[acyl-carrier protein] + UDP-N-acetyl-alpha-D-glucosamine <=> Acyl-carrier protein + UDP-3-O-(3-hydroxytetradecanoyl)-N-acetylglucosamine (R04567, EC 2.3.1.129). Catalysed by UDP-N-acetylglucosamine acyltransferase: J159_01551.
2) UDP-3-O-(3-hydroxytetradecanoyl)-N-acetylglucosamine <=> UDP-3-O-(3-hydroxytetradecanoyl)-D-glucosamine. UDP-3-O-(3-hydroxytetradecanoyl)-N-acetylglucosamine + H2O <=> UDP-3-O-(3-hydroxytetradecanoyl)-D-glucosamine + Acetate (R04587, EC 3.5.1.108). Catalysed by UDP-3-O-[3-hydroxymyristoyl] N-acetylglucosamine deacetylase: J159_00907.
3) UDP-3-O-(3-hydroxytetradecanoyl)-D-glucosamine <=> UDP-2,3-bis(3-hydroxytetradecanoyl)glucosamine. UDP-3-O-(3-hydroxytetradecanoyl)-D-glucosamine + (3R)-3-Hydroxytetradecanoyl-[acyl-carrier protein] <=> UDP-2,3-bis(3-hydroxytetradecanoyl)glucosamine + Acyl-carrier protein (R04550, EC 2.3.1.191). Catalysed by UDP-3-O-[3-hydroxymyristoyl] glucosamine N-acyltransferase: J159_01553.
4) UDP-2,3-bis(3-hydroxytetradecanoyl)glucosamine <=> Lipid X. UDP-2,3-bis(3-hydroxytetradecanoyl)glucosamine + H2O <=> UMP + Lipid X (R04549, EC 3.6.1.54). Catalysed by UDP-2,3-diacylglucosamine hydrolase: J159_01159.
5) UDP-2,3-bis(3-hydroxytetradecanoyl)glucosamine + Lipid X <=> Lipid A disaccharide. UDP-2,3-bis(3-hydroxytetradecanoyl)glucosamine + Lipid X <=> UDP + Lipid A disaccharide (R04606, EC 2.4.1.182). Catalysed by lipid-A-disaccharide synthase: J159_01550.
6) Lipid A disaccharide <=> 2,3,2'3'-Tetrakis(3-hydroxytetradecanoyl)-D-glucosaminyl-1,6-beta-D-glucosamine 1,4'-bisphosphate. ATP + Lipid A disaccharide <=> ADP + 2,3,2'3'-Tetrakis(3-hydroxytetradecanoyl)-D-glucosaminyl-1,6-beta-D-glucosamine 1,4'-bisphosphate (R04657, EC 2.7.1.130). Catalysed by tetraacyldisaccharide 4'-kinase: J159_02236.
7) 2,3,2'3'-Tetrakis(3-hydroxytetradecanoyl)-D-glucosaminyl-1,6-beta-D-glucosamine 1,4'-bisphosphate <=> 3-Deoxy-D-manno-octulosonyl-lipid IV(A). 2,3,2'3'-Tetrakis(3-hydroxytetradecanoyl)-D-glucosaminyl-1,6-beta-D-glucosamine 1,4'-bisphosphate + CMP-3-deoxy-D-manno-octulosonate <=> 3-Deoxy-D-manno-octulosonyl-lipid IV(A) + CMP (R04658, EC 2.4.99.12). Catalysed by 3-deoxy-D-manno-octulosonic-acid transferase: J159_03624.
8) 3-Deoxy-D-manno-octulosonyl-lipid IV(A) <=> KDO2-lipid IVA. 3-Deoxy-D-manno-octulosonyl-lipid IV(A) + CMP-3-deoxy-D-manno-octulosonate <=> KDO2-lipid IVA + CMP (R05074, EC 2.4.99.13). Catalysed by 3-deoxy-D-manno-octulosonic-acid transferase: J159_03624.
9) KDO2-lipid IVA <=> Lauroyl-KDO2-lipid IV(A). Dodecanoyl-[acyl-carrier protein] + KDO2-lipid IVA <=> Lauroyl-KDO2-lipid IV(A) + Acyl-carrier protein (R05146, EC 2.3.1.241). Catalysed by Kdo2-lipid IVA lauroyltransferase/acyltransferase: J159_03625, J159_03940.
10) Lauroyl-KDO2-lipid IV(A) <=> KDO2-lipid A. Reaction R05075. No gene is listed for this step.

[Reaction sequence 61 (genes listed for only part of it)]
1) L-Aspartate <=> 4-Phospho-L-aspartate. Reaction R00480 (J159_01964, J159_03071), as in step 1 of reaction sequence 10.
2) 4-Phospho-L-aspartate <=> L-Aspartate 4-semialdehyde. Reaction R02291 (J159_02888), as in step 2 of reaction sequence 10.
3) L-Aspartate 4-semialdehyde <=> L-Homoserine. Reaction R01773 (J159_03199, J159_01964), as in step 3 of reaction sequence 25. Alternatively: Reaction R01775 (J159_03199, J159_01964), as in step 3 of reaction sequence 25.
4) L-Homoserine <=> O-Succinyl-L-homoserine. Succinyl-CoA + L-Homoserine <=> CoA + O-Succinyl-L-homoserine (R01777, EC 2.3.1.46). Catalysed by homoserine O-acetyltransferase/O-succinyltransferase: J159_02493, J159_03201.
5) O-Succinyl-L-homoserine <=> L-Cystathionine. O-Succinyl-L-homoserine + L-Cysteine <=> L-Cystathionine + Succinate (R03260, EC 2.5.1.48). Catalysed by cystathionine gamma-synthase: J159_03200.
6) From the product of step 3: L-Homoserine <=> O-Phospho-L-homoserine. Reaction R01771 (J159_01965), as in step 4 of reaction sequence 25.
7) O-Phospho-L-homoserine <=> L-Cystathionine. Reaction R13363. No gene is listed for this step.
8) L-Cystathionine <=> L-Homocysteine. Reaction R01286. No gene is listed for this step.
9) L-Homocysteine <=> L-Methionine. 5-Methyltetrahydrofolate + L-Homocysteine <=> Tetrahydrofolate + L-Methionine (R00946, EC 2.1.1.13). Catalysed by 5-methyltetrahydrofolate--homocysteine methyltransferase: J159_01708, J159_01709. Alternatively: 5-Methyltetrahydropteroyltri-L-glutamate + L-Homocysteine <=> Tetrahydropteroyltri-L-glutamate + L-Methionine (R04405, EC 2.1.1.14). Catalysed by 5-methyltetrahydropteroyltriglutamate--homocysteine methyltransferase: J159_00452.

[Reaction sequence 62 (genes listed for only part of it)]
1) Acetyl-CoA <=> Pyruvate. Reaction R01196 or R10866. No gene is listed for this step.
2) Pyruvate <=> Phosphoenolpyruvate. ATP + Pyruvate + H2O <=> AMP + Phosphoenolpyruvate + Orthophosphate (R00199, EC 2.7.9.2). Catalysed by pyruvate, water dikinase: J159_02188.
3) Phosphoenolpyruvate <=> Oxaloacetate. Orthophosphate + Oxaloacetate <=> H2O + Phosphoenolpyruvate + CO2 (R00345, EC 4.1.1.31). Catalysed by phosphoenolpyruvate carboxylase: J159_00930.
4) Oxaloacetate <=> (S)-Malate. Reaction R00342 (J159_01130), as in step 10 of reaction sequence 3.
5) (S)-Malate <=> Fumarate. Reaction R01082 (J159_01603, J159_01690), as in step 9 of reaction sequence 3.
6) Fumarate <=> Succinate. Reaction R02164 (J159_02224, J159_02226, J159_02222, J159_02223), as in step 8 of reaction sequence 3.
7) Succinate <=> Succinyl-CoA. Reaction R00405 (J159_03396, J159_03397), as in step 7 of reaction sequence 3.
8) Succinyl-CoA <=> 2-Oxoglutarate. Reaction R01197. No gene is listed for this step.
9) 2-Oxoglutarate <=> Isocitrate. Reaction R00267 (J159_03985), as in step 3 of reaction sequence 3.
10) Isocitrate <=> cis-Aconitate. Reaction R01900 (J159_02026, J159_02029), as in step 2 of reaction sequence 3.
11) cis-Aconitate <=> Citrate. Reaction R01325 (J159_02026, J159_02029), as in step 2 of reaction sequence 3.
12) Citrate <=> (3S)-Citryl-CoA. Reaction R01322. No gene is listed for this step.
13) (3S)-Citryl-CoA <=> Oxaloacetate + Acetyl-CoA. Reaction R00354. No gene is listed for this step.

[Reaction sequence 63 (genes listed for only part of it)]
1) D-Glyceraldehyde 3-phosphate + Pyruvate <=> 1-Deoxy-D-xylulose 5-phosphate. Pyruvate + D-Glyceraldehyde 3-phosphate <=> 1-Deoxy-D-xylulose 5-phosphate + CO2 (R05636, EC 2.2.1.7). Catalysed by 1-deoxy-D-xylulose-5-phosphate synthase: J159_02731.
2) 1-Deoxy-D-xylulose 5-phosphate <=> 2-C-Methyl-D-erythritol 4-phosphate. 2-C-Methyl-D-erythritol 4-phosphate + NADP+ <=> 1-Deoxy-D-xylulose 5-phosphate + NADPH + H+ (R05688, EC 1.1.1.267). Catalysed by 1-deoxy-D-xylulose-5-phosphate reductoisomerase: J159_01557.
3) 2-C-Methyl-D-erythritol 4-phosphate <=> 4-(Cytidine 5'-diphospho)-2-C-methyl-D-erythritol. 2-C-Methyl-D-erythritol 4-phosphate + CTP <=> 4-(Cytidine 5'-diphospho)-2-C-methyl-D-erythritol + Diphosphate (R05633, EC 2.7.7.60). Catalysed by 2-C-methyl-D-erythritol 4-phosphate cytidylyltransferase: J159_01863.
4) 4-(Cytidine 5'-diphospho)-2-C-methyl-D-erythritol <=> 2-Phospho-4-(cytidine 5'-diphospho)-2-C-methyl-D-erythritol. 4-(Cytidine 5'-diphospho)-2-C-methyl-D-erythritol + ATP <=> 2-Phospho-4-(cytidine 5'-diphospho)-2-C-methyl-D-erythritol + ADP (R05634, EC 2.7.1.148). Catalysed by 4-diphosphocytidyl-2-C-methyl-D-erythritol kinase: J159_01071.
5) 2-Phospho-4-(cytidine 5'-diphospho)-2-C-methyl-D-erythritol <=> 2-C-Methyl-D-erythritol 2,4-cyclodiphosphate. 2-Phospho-4-(cytidine 5'-diphospho)-2-C-methyl-D-erythritol <=> 2-C-Methyl-D-erythritol 2,4-cyclodiphosphate + CMP (R05637, EC 4.6.1.12). Catalysed by 2-C-methyl-D-erythritol 2,4-cyclodiphosphate synthase: J159_01864.
6) 2-C-Methyl-D-erythritol 2,4-cyclodiphosphate <=> 1-Hydroxy-2-methyl-2-butenyl 4-diphosphate. 2-C-Methyl-D-erythritol 2,4-cyclodiphosphate + 2 Reduced ferredoxin <=> 1-Hydroxy-2-methyl-2-butenyl 4-diphosphate + H2O + 2 Oxidized ferredoxin (R08689, EC 1.17.7.1). Catalysed by (E)-4-hydroxy-3-methylbut-2-enyl-diphosphate synthase: J159_01943. Alternatively: 1-Hydroxy-2-methyl-2-butenyl 4-diphosphate + H2O + Oxidized flavodoxin <=> 2-C-Methyl-D-erythritol 2,4-cyclodiphosphate + Reduced flavodoxin (R10859, EC 1.17.7.3). Catalysed by (E)-4-hydroxy-3-methylbut-2-enyl-diphosphate synthase: J159_01943.
7) 1-Hydroxy-2-methyl-2-butenyl 4-diphosphate <=> Isopentenyl diphosphate. 1-Hydroxy-2-methyl-2-butenyl 4-diphosphate + 2 Reduced ferredoxin + 2 H+ <=> Isopentenyl diphosphate + 2 Oxidized ferredoxin + H2O (R05884, EC 1.17.7.4). Catalysed by 4-hydroxy-3-methylbut-2-en-1-yl diphosphate reductase: J159_01395.
8) Isopentenyl diphosphate <=> Dimethylallyl diphosphate. Reaction R01123. No gene is listed for this step.

[Reaction sequence 64 (genes listed for only part of it)]
1) Malonyl-[acyl-carrier protein] <=> Malonyl-[acp] methyl ester. S-Adenosyl-L-methionine + Malonyl-[acyl-carrier protein] <=> S-Adenosyl-L-homocysteine + Malonyl-[acp] methyl ester (R09543, EC 2.1.1.197). Catalysed by malonyl-CoA O-methyltransferase: J159_00502, J159_01840.
2) Malonyl-[acp] methyl ester <=> 3-Ketoglutaryl-[acp] methyl ester. Malonyl-[acp] methyl ester + Malonyl-[acyl-carrier protein] <=> 3-Ketoglutaryl-[acp] methyl ester + CO2 + Acyl-carrier protein (R10115, EC 2.3.1.179, 2.3.1.41). Catalysed by 3-oxoacyl-[acyl-carrier-protein] synthase I: J159_03782, J159_04213; 3-oxoacyl-[acyl-carrier-protein] synthase II: J159_01260.
3) 3-Ketoglutaryl-[acp] methyl ester <=> 3-Hydroxyglutaryl-[acp] methyl ester. 3-Ketoglutaryl-[acp] methyl ester + NADPH + H+ <=> 3-Hydroxyglutaryl-[acp] methyl ester + NADP+ (R10116, EC 1.1.1.100). Catalysed by 3-oxoacyl-[acyl-carrier protein] reductase: J159_00196, J159_00503, J159_01258, J159_02276, J159_04218.
4) 3-Hydroxyglutaryl-[acp] methyl ester <=> Enoylglutaryl-[acp] methyl ester. 3-Hydroxyglutaryl-[acp] methyl ester <=> Enoylglutaryl-[acp] methyl ester + H2O (R10117, EC 4.2.1.59). Catalysed by 3-hydroxyacyl-[acyl-carrier-protein] dehydratase: J159_01552.
5) Enoylglutaryl-[acp] methyl ester <=> Glutaryl-[acp] methyl ester. Reaction R10118. No gene is listed for this step.
6) Glutaryl-[acp] methyl ester <=> 3-Ketopimeloyl-[acp] methyl ester. Glutaryl-[acp] methyl ester + Malonyl-[acyl-carrier protein] <=> 3-Ketopimeloyl-[acp] methyl ester + CO2 + Acyl-carrier protein (R10119, EC 2.3.1.179, 2.3.1.41). Catalysed by 3-oxoacyl-[acyl-carrier-protein] synthase I: J159_03782, J159_04213; 3-oxoacyl-[acyl-carrier-protein] synthase II: J159_01260.
7) 3-Ketopimeloyl-[acp] methyl ester <=> 3-Hydroxypimeloyl-[acp] methyl ester. 3-Ketopimeloyl-[acp] methyl ester + NADPH + H+ <=> 3-Hydroxypimeloyl-[acp] methyl ester + NADP+ (R10120, EC 1.1.1.100). Catalysed by 3-oxoacyl-[acyl-carrier protein] reductase: J159_00196, J159_00503, J159_01258, J159_02276, J159_04218.
8) 3-Hydroxypimeloyl-[acp] methyl ester <=> Enoylpimeloyl-[acp] methyl ester. 3-Hydroxypimeloyl-[acp] methyl ester <=> Enoylpimeloyl-[acp] methyl ester + H2O (R10121, EC 4.2.1.59). Catalysed by 3-hydroxyacyl-[acyl-carrier-protein] dehydratase: J159_01552.
9) Enoylpimeloyl-[acp] methyl ester <=> Pimeloyl-[acyl-carrier protein] methyl ester. Reaction R10122. No gene is listed for this step.
10) Pimeloyl-[acyl-carrier protein] methyl ester <=> Pimeloyl-[acyl-carrier protein]. Pimeloyl-[acyl-carrier protein] methyl ester + H2O <=> Pimeloyl-[acyl-carrier protein] + Methanol (R09725, EC 3.1.1.85). Catalysed by pimeloyl-[acyl-carrier protein] methyl ester esterase: J159_00504.

[Reaction sequence 65 (genes listed for only part of it)]
1) Chorismate <=> 4-Hydroxybenzoate. 4-Hydroxybenzoate + Pyruvate <=> Chorismate (R01302, EC 4.1.3.40). Catalysed by chorismate lyase / 3-hydroxybenzoate synthase: J159_04231.
2) 4-Hydroxybenzoate + all-trans-Polyprenyl diphosphate <=> 4-Hydroxy-3-polyprenylbenzoate. all-trans-Polyprenyl diphosphate + 4-Hydroxybenzoate <=> 4-Hydroxy-3-polyprenylbenzoate + Diphosphate (R05000, EC 2.5.1.39). Catalysed by 4-hydroxybenzoate polyprenyltransferase: J159_00509.
3) 4-Hydroxy-3-polyprenylbenzoate <=> 2-Polyprenylphenol. Reaction R04985. No gene is listed for this step.
4) 2-Polyprenylphenol <=> 2-Polyprenyl-6-hydroxyphenol. Reaction R08768. No gene is listed for this step.
5) 2-Polyprenyl-6-hydroxyphenol <=> 2-Polyprenyl-6-methoxyphenol. 2-Polyprenyl-6-hydroxyphenol + S-Adenosyl-L-methionine <=> 2-Polyprenyl-6-methoxyphenol + S-Adenosyl-L-homocysteine (R08769, EC 2.1.1.222). Catalysed by 2-polyprenyl-6-hydroxyphenyl methylase / 3-demethylubiquinone-9 3-methyltransferase: J159_02537.
6) 2-Polyprenyl-6-methoxyphenol <=> 2-Methoxy-6-all-trans-polyprenyl-1,4-benzoquinol. 2-Polyprenyl-6-methoxyphenol + Oxygen <=> 2-Methoxy-6-all-trans-polyprenyl-1,4-benzoquinol + H2O (R12658, EC 1.14.13.-). Catalysed by 2-octaprenyl-6-methoxyphenol hydroxylase: J159_00996.
7) 2-Methoxy-6-all-trans-polyprenyl-1,4-benzoquinol <=> 5-Methoxy-2-methyl-3-(all-trans-polyprenyl)benzene-1,4-diol. S-Adenosyl-L-methionine + 2-Methoxy-6-all-trans-polyprenyl-1,4-benzoquinol <=> S-Adenosyl-L-homocysteine + 5-Methoxy-2-methyl-3-(all-trans-polyprenyl)benzene-1,4-diol (R09737, EC 2.1.1.201). Catalysed by demethylmenaquinone methyltransferase / 2-methoxy-6-polyprenyl-1,4-benzoquinol methylase: J159_00761.
8) 5-Methoxy-2-methyl-3-(all-trans-polyprenyl)benzene-1,4-diol <=> 3-Demethylubiquinol. 5-Methoxy-2-methyl-3-(all-trans-polyprenyl)benzene-1,4-diol + Reduced acceptor + Oxygen <=> 3-Demethylubiquinol + Acceptor + H2O (R12067, EC 1.14.99.60). Catalysed by 3-demethoxyubiquinol 3-hydroxylase: J159_00997; 3-demethoxyubiquinol 3-hydroxylase: J159_00606.
9) 3-Demethylubiquinol <=> Ubiquinol. S-Adenosyl-L-methionine + 3-Demethylubiquinol <=> S-Adenosyl-L-homocysteine + Ubiquinol (R12657, EC 2.1.1.64). Catalysed by 2-polyprenyl-6-hydroxyphenyl methylase / 3-demethylubiquinone-9 3-methyltransferase: J159_02537.

[Reaction sequence 66 (genes listed for only part of it)]
1) L-Tryptophan <=> L-Formylkynurenine. L-Tryptophan + Oxygen <=> L-Formylkynurenine (R00678, EC 1.13.11.11). Catalysed by tryptophan 2,3-dioxygenase: J159_00569.
2) L-Formylkynurenine <=> L-Kynurenine. Reaction R01959. No gene is listed for this step.
3) L-Kynurenine <=> 3-Hydroxy-L-kynurenine. L-Kynurenine + Oxygen + NADPH + H+ <=> 3-Hydroxy-L-kynurenine + NADP+ + H2O (R01960, EC 1.14.13.9). Catalysed by kynurenine 3-monooxygenase: J159_01748.
4) 3-Hydroxy-L-kynurenine <=> 3-Hydroxyanthranilate. 3-Hydroxy-L-kynurenine + H2O <=> 3-Hydroxyanthranilate + L-Alanine (R02668, EC 3.7.1.3). Catalysed by kynureninase: J159_01749.
5) 3-Hydroxyanthranilate <=> 2-Amino-3-carboxymuconate semialdehyde. 3-Hydroxyanthranilate + Oxygen <=> 2-Amino-3-carboxymuconate semialdehyde (R02665, EC 1.13.11.6). Catalysed by 3-hydroxyanthranilate 3,4-dioxygenase: J159_01751.
6) 2-Amino-3-carboxymuconate semialdehyde <=> Quinolinate. Quinolinate + H2O <=> 2-Amino-3-carboxymuconate semialdehyde (R04293). Non-enzymatic.
7) Quinolinate <=> Nicotinate D-ribonucleotide. Nicotinate D-ribonucleotide + Diphosphate + CO2 <=> Quinolinate + 5-Phospho-alpha-D-ribose 1-diphosphate (R03348, EC 2.4.2.19). Catalysed by nicotinate-nucleotide pyrophosphorylase (carboxylating): J159_02844.
8) Nicotinate D-ribonucleotide <=> Deamino-NAD+. ATP + Nicotinate D-ribonucleotide <=> Diphosphate + Deamino-NAD+ (R03005, EC 2.7.7.1, 2.7.7.18). Catalysed by nicotinate-nucleotide adenylyltransferase: J159_02943; bifunctional NMN adenylyltransferase/nudix hydrolase: J159_00791.
9) Deamino-NAD+ <=> NAD+. ATP + Deamino-NAD+ + L-Glutamine + H2O <=> AMP + Diphosphate + NAD+ + L-Glutamate (R00257, EC 6.3.5.1). Catalysed by NAD+ synthase (glutamine-hydrolysing): J159_03380.

[Reaction sequence 67]
1) L-Glutamine <=> Carbamoyl phosphate. 2 ATP + L-Glutamine + HCO3- + H2O <=> 2 ADP + Orthophosphate + L-Glutamate + Carbamoyl phosphate (R00575, EC 6.3.5.5). Catalysed by carbamoyl-phosphate synthase large subunit: J159_02007; carbamoyl-phosphate synthase small subunit: J159_02005.
2) Carbamoyl phosphate <=> N-Carbamoyl-L-aspartate. Carbamoyl phosphate + L-Aspartate <=> Orthophosphate + N-Carbamoyl-L-aspartate (R01397, EC 2.1.3.2). Catalysed by aspartate carbamoyltransferase catalytic subunit: J159_03076.
3) N-Carbamoyl-L-aspartate <=> (S)-Dihydroorotate. (S)-Dihydroorotate + H2O <=> N-Carbamoyl-L-aspartate (R01993, EC 3.5.2.3). Catalysed by dihydroorotase: J159_02520.
4) (S)-Dihydroorotate <=> Orotate. (S)-Dihydroorotate + Quinone <=> Orotate + Hydroquinone (R01868, EC 1.3.5.2). Catalysed by dihydroorotate dehydrogenase: J159_01949.
5) Orotate + 5-Phospho-alpha-D-ribose 1-diphosphate <=> Orotidine 5'-phosphate. Orotidine 5'-phosphate + Diphosphate <=> Orotate + 5-Phospho-alpha-D-ribose 1-diphosphate (R01870, EC 2.4.2.10). Catalysed by orotate phosphoribosyltransferase: J159_04054.
6) Orotidine 5'-phosphate <=> UMP. Orotidine 5'-phosphate <=> UMP + CO2 (R00965, EC 4.1.1.23). Catalysed by orotidine-5'-phosphate decarboxylase: J159_04405.

[Reaction sequence 68 (genes listed for only part of it)]
1) Sulfur-carrier protein <=> Adenylyl-[sulfur-carrier protein]. Reaction R07459. No gene is listed for this step.
2) Adenylyl-[sulfur-carrier protein] <=> Thiocarboxy-[sulfur-carrier protein]. Reaction R07461. No gene is listed for this step.
3) New starting compound: L-Tyrosine <=> Iminoglycine. Reaction R10246. No gene is listed for this step.
4) 1-Deoxy-D-xylulose 5-phosphate + Iminoglycine + Thiocarboxy-[sulfur-carrier protein] <=> 2-[(2R,5Z)-2-Carboxy-4-methylthiazol-5(2H)-ylidene]ethyl phosphate. 1-Deoxy-D-xylulose 5-phosphate + Iminoglycine + Thiocarboxy-[sulfur-carrier protein] <=> 2-[(2R,5Z)-2-Carboxy-4-methylthiazol-5(2H)-ylidene]ethyl phosphate + Sulfur-carrier protein + 2 H2O (R10247, EC 2.8.1.10). Catalysed by thiazole synthase: J159_03461.
5) 2-[(2R,5Z)-2-Carboxy-4-methylthiazol-5(2H)-ylidene]ethyl phosphate <=> 2-(2-Carboxy-4-methylthiazol-5-yl)ethyl phosphate. Reaction R09977. No gene is listed for this step.
6) New starting compound: Aminoimidazole ribotide <=> 4-Amino-2-methyl-5-(phosphooxymethyl)pyrimidine. Aminoimidazole ribotide + S-Adenosyl-L-methionine <=> 4-Amino-2-methyl-5-(phosphooxymethyl)pyrimidine + 5'-Deoxyadenosine + L-Methionine + Formate + CO (R03472, EC 4.1.99.17). Catalysed by phosphomethylpyrimidine synthase: J159_03606.
7) 4-Amino-2-methyl-5-(phosphooxymethyl)pyrimidine <=> 4-Amino-5-hydroxymethyl-2-methylpyrimidine diphosphate. ATP + 4-Amino-2-methyl-5-(phosphooxymethyl)pyrimidine <=> ADP + 4-Amino-5-hydroxymethyl-2-methylpyrimidine diphosphate (R04509, EC 2.7.4.7). Catalysed by hydroxymethylpyrimidine/phosphomethylpyrimidine kinase: J159_01895.
8) 4-Amino-5-hydroxymethyl-2-methylpyrimidine diphosphate + 2-(2-Carboxy-4-methylthiazol-5-yl)ethyl phosphate <=> Thiamin monophosphate. 4-Amino-5-hydroxymethyl-2-methylpyrimidine diphosphate + 2-(2-Carboxy-4-methylthiazol-5-yl)ethyl phosphate <=> Thiamin monophosphate + Diphosphate + CO2 (R10712, EC 2.5.1.3). Catalysed by thiamine-phosphate pyrophosphorylase: J159_03576.
9) Thiamin monophosphate <=> Thiamin diphosphate. ATP + Thiamin monophosphate <=> ADP + Thiamin diphosphate (R00617, EC 2.7.4.16). Catalysed by thiamine-monophosphate kinase: J159_00873.

[Reaction sequence 69 (genes listed for only part of it)]
1) D-Erythrose 4-phosphate <=> 4-Phospho-D-erythronate. Reaction R01825. No gene is listed for this step.
2) 4-Phospho-D-erythronate <=> 2-Oxo-3-hydroxy-4-phosphobutanoate. Reaction R04210. No gene is listed for this step.
3) 2-Oxo-3-hydroxy-4-phosphobutanoate <=> O-Phospho-4-hydroxy-L-threonine. O-Phospho-4-hydroxy-L-threonine + 2-Oxoglutarate <=> 2-Oxo-3-hydroxy-4-phosphobutanoate + L-Glutamate (R05085, EC 2.6.1.52). Catalysed by phosphoserine aminotransferase: J159_01797.
4) O-Phospho-4-hydroxy-L-threonine <=> 2-Amino-3-oxo-4-phosphonooxybutyrate. O-Phospho-4-hydroxy-L-threonine + NAD+ <=> 2-Amino-3-oxo-4-phosphonooxybutyrate + NADH + H+ (R05681, EC 1.1.1.262). Catalysed by 4-hydroxythreonine-4-phosphate dehydrogenase: J159_00988.
5) 2-Amino-3-oxo-4-phosphonooxybutyrate <=> 3-Amino-2-oxopropyl phosphate. 2-Amino-3-oxo-4-phosphonooxybutyrate <=> 3-Amino-2-oxopropyl phosphate + CO2 (R07406, EC 1.1.1.262). Catalysed by 4-hydroxythreonine-4-phosphate dehydrogenase: J159_00988.
6) 3-Amino-2-oxopropyl phosphate <=> Pyridoxine phosphate. 3-Amino-2-oxopropyl phosphate + 1-Deoxy-D-xylulose 5-phosphate <=> Pyridoxine phosphate + Orthophosphate + 2 H2O (R05838, EC 2.6.99.2). Catalysed by pyridoxine 5-phosphate synthase: J159_00123.
7) Pyridoxine phosphate <=> Pyridoxal phosphate. Pyridoxine phosphate + Oxygen <=> Hydrogen peroxide + Pyridoxal phosphate (R00278, EC 1.4.3.5). Catalysed by pyridoxamine 5'-phosphate oxidase: J159_03170.

[Reaction sequence 70 (genes listed for only part of it)]
1) Xanthine <=> Urate. Reaction R02103 (J159_01321, J159_03060, J159_01322, J159_03061, J159_01323, J159_03062), as in step 7 of reaction sequence 27.
2) Urate <=> 5-Hydroxyisourate. Urate + NADH + H+ + Oxygen <=> 5-Hydroxyisourate + NAD+ + H2O (R09514, EC 1.14.13.113). Catalysed by FAD-dependent urate hydroxylase: J159_00412.
3) 5-Hydroxyisourate <=> 5-Hydroxy-2-oxo-4-ureido-2,5-dihydro-1H-imidazole-5-carboxylate. 5-Hydroxyisourate + H2O <=> 5-Hydroxy-2-oxo-4-ureido-2,5-dihydro-1H-imidazole-5-carboxylate (R06601, EC 3.5.2.17). Catalysed by 5-hydroxyisourate hydrolase: J159_00411.
4) 5-Hydroxy-2-oxo-4-ureido-2,5-dihydro-1H-imidazole-5-carboxylate <=> (S)-Allantoin. 5-Hydroxy-2-oxo-4-ureido-2,5-dihydro-1H-imidazole-5-carboxylate <=> (S)-Allantoin + CO2 (R06604, EC 4.1.1.97). Catalysed by 2-oxo-4-hydroxy-4-carboxy-5-ureidoimidazoline decarboxylase: J159_00413.
5) (S)-Allantoin <=> Allantoate. (S)-Allantoin + H2O <=> Allantoate (R02425, EC 3.5.2.5). Catalysed by allantoinase: J159_00415.
6) Allantoate <=> Urea. Reaction R02422. No gene is listed for this step.

Name of this pathway: Metabolic pathways - Xanthomonas citri pv. citri UI7
KEGG pathway xcu01100
